One subsystem of SRR9222046.asm1 (Gibbons-Lab/2021_microbiome_course_data), a genome-scale metabolic model of an organism or community that the file does not name: 7 reactions and 4 genes.
The model file names no subsystems; reactions are grouped by the subsystem or pathway that their identifiers have in BiGG, VMH, KEGG or MetaCyc, so a group may be only a fragment of its pathway.

reaction | equation | compartment | EC | gene rule | PMID
Hydroxymethylglutaryl CoA reductase | CoA + R Mevalonate + 2 NADP+ <=> 2 H+ + Hydroxymethylglutaryl CoA + 2 NADPH | cytosol | 1.1.1.34 | k141_49_205 | -
Mevalonate kinase  atp | ATP + R Mevalonate => R 5 Phosphomevalonate + ADP + H+ | cytosol | 2.7.1.36 | k141_49_184 | -
Phosphomevalonate kinase | R 5 Phosphomevalonate + ATP => R 5 Diphosphomevalonate + ADP | cytosol | 2.7.4.2 | k141_49_186 | -
Diphosphomevalonate decarboxylase | R 5 Diphosphomevalonate + ATP => ADP + CO2 + Isopentenyl diphosphate + Phosphate | cytosol | 4.1.1.33 | k141_49_185 | -
Mevalonate kinase  ctp | CTP + R Mevalonate => R 5 Phosphomevalonate + CDP + H+ | cytosol | 2.7.1.36 | k141_49_184 | -
Mevalonate kinase  gtp | GTP + R Mevalonate => R 5 Phosphomevalonate + GDP + H+ | cytosol | 2.7.1.36 | k141_49_184 | -
Mevalonate kinase  utp | R Mevalonate + UTP => R 5 Phosphomevalonate + H+ + UDP | cytosol | 2.7.1.36 | k141_49_184 | -

Genes: k141_49_185, k141_49_205, k141_49_184, k141_49_186

Subsystem: Sterol Biosynthesis